model1 (rafaefarrukh/BSc_Thesis): Intracellular source/sink
Organism: an organism or community that the file does not name
1 reaction.
The model file names no subsystems; reactions are grouped by the subsystem or pathway that their identifiers have in BiGG, VMH, KEGG or MetaCyc, so a group may be only a fragment of its pathway.

Boundary reactions, cytosol, leaves the system: Poly-beta-hydroxybutyrate.